BF_RA_Cellulose (itsamit/BovineGut): Porphyrin and chlorophyll metabolism
Organism: an organism or community that the file does not name
48 reactions and 19 genes.
The model file names no subsystems; reactions are grouped by the subsystem or pathway that their identifiers have in BiGG, VMH, KEGG or MetaCyc, so a group may be only a fragment of its pathway.

1. pheophorbide-a hydrolase (decarboxylating) (rxn13971_c0ra), EC 3.1.1.82
   Pheophorbide a + H2O <=> Methanol + Pyropheophorbide a + CO2  (c0ra)
   Genes: fig|6666666.1104744.peg.2743 or fig|6666666.1104744.peg.414 or fig|6666666.1104744.peg.517

2. adenosylcobyric acid:(R)-1-aminopropan-2-yl phosphate ligase (rxn04384_c0ra), EC 6.3.1.10
   (R)-1-Aminopropan-2-yl phosphate + Adenosylcobyric acid + ATP <=> Adenosyl cobinamide phosphate + ADP + Phosphate + H+  (c0ra)
   Genes: fig|6666666.1104744.peg.3463

3. Adenosyl cobinamide kinase (rxn03536_c0ra), EC 2.7.1.156
   Adenosyl cobinamide + ATP <=> ADP + H+ + Adenosyl cobinamide phosphate  (c0ra)
   Genes: fig|6666666.1104744.peg.3066

4. rxn04413 (rxn04413_c0ra), EC 2.7.1.156
   GTP + Adenosyl cobinamide <=> GDP + H+ + Adenosyl cobinamide phosphate  (c0ra)
   Genes: fig|6666666.1104744.peg.3066

5. Adenosyl cobinamide phosphate guanyltransferase (rxn03537_c0ra), EC 2.7.7.62
   Adenosyl cobinamide phosphate + GTP => Adenosylcobinamide-GDP + PPi + H+  (c0ra)
   Genes: unknown gene

6. Adenosylcobalamin 5'-phosphate synthase (rxn03538_c0ra), EC 2.7.8.26
   alpha-Ribazole + Adenosylcobinamide-GDP => Calomide + H+ + GMP  (c0ra)
   Genes: unknown gene

7. L-Glutamate:tRNA(Glu) ligase (AMP-forming) (rxn06937_c0ra), EC 6.1.1.17, 6.1.1.24
   tRNA-Glu + ATP + L-Glutamate => L-Glutamyl-tRNA-Glu + PPi + AMP + H+  (c0ra)
   Genes: fig|6666666.1104744.peg.3982

8. adenosylcobyric acid:(R)-1-aminopropan-2-ol ligase (ADP-forming) (rxn05054_c0ra), EC 6.3.1.10
   1-Aminopropan-2-ol + ATP + Adenosylcobyric acid <=> ADP + Phosphate + H+ + Adenosyl cobinamide  (c0ra)
   Genes: fig|6666666.1104744.peg.3463

9. Nicotinate nucleotide dimethylbenzimidazole phospho D ribosyltransferase (rxn02897_c0ra), EC 2.4.2.21
   Dimethylbenzimidazole + Nicotinate ribonucleotide => alpha-Ribazole 5'-phosphate + H+ + Niacin  (c0ra)
   Genes: unknown gene

10. alpha-ribazole 5-phosphate phosphatase (rxn03150_c0ra), EC 3.1.3.73
   alpha-Ribazole 5'-phosphate + H2O => alpha-Ribazole + Phosphate  (c0ra)
   Genes: fig|6666666.1104744.peg.149

11. Uroporphyrinogen-III carboxy-lyase (rxn02288_c0ra), EC 4.1.1.37
   CoproporphyrinogenIII + 4 CO2 <=> UroporphyrinogenIII + 4 H+  (c0ra)
   Genes: unknown gene

12. S-Adenosyl-L-methionine:uroporphyrin-III C-methyltransferase (rxn02287_c0ra), EC 2.1.1.107
   UroporphyrinogenIII + 2 S-Adenosyl-L-methionine => Precorrin 2 + H+ + 2 S-Adenosyl-homocysteine  (c0ra)
   Genes: unknown gene

13. S-Adenosyl-L-methionine:uroporphyrin-III C-methyltransferase (rxn02774_c0ra), EC 1.3.1.76
   Precorrin 2 + NAD => Sirohydrochlorin + 2 H+ + NADH  (c0ra)
   Genes: unknown gene

14. S-Adenosyl-L-methionine:uroporphyrin-III C-methyltransferase (rxn02056_c0ra), EC 4.99.1.4
   Sirohydrochlorin + Fe2+ => Siroheme + 2 H+  (c0ra)
   Genes: unknown gene

15. Hydroxymethylbilane hydro-lyase(cyclizing) (rxn02264_c0ra), EC 4.2.1.75
   Hydroxymethylbilane <=> H2O + UroporphyrinogenIII  (c0ra)

16. Coproporphyrinogen:oxygen oxidoreductase(decarboxylating) (rxn02303_c0ra), EC 1.3.3.3
   CoproporphyrinogenIII + O2 + 2 H+ => ProtoporphyrinogenIX + 2 CO2 + 2 H2O  (c0ra)
   Genes: unknown gene

17. Protoporphyrinogen-IX:oxygen oxidoreductase (rxn02304_c0ra), EC 1.3.3.4
   2 Protoporphyrin + 6 H2O <=> 2 ProtoporphyrinogenIX + 3 O2  (c0ra)
   Genes: unknown gene

18. ATP:cobinamide Cobeta-adenosyltransferase (rxn05029_c0ra), EC 2.5.1.17
   Cobinamide + H+ + ATP => Triphosphate + Adenosyl cobinamide  (c0ra)
   Genes: unknown gene

19. Fe(II):oxygen oxidoreductase (rxn00056_c0ra), EC 1.16.3.1
   2 H2O + 4 fe3 => 4 Fe2+ + 4 H+ + O2  (c0ra)
   Genes: unknown gene

20. protoheme ferro lyase protoporphyrin forming (rxn00224_c0ra), EC 4.99.1.1
   Protoporphyrin + Fe2+ => Heme + 2 H+  (c0ra)
   Genes: unknown gene

21. 5-aminolevulinate hydro-lyase (adding 5-aminolevulinate and cyclizing; porphobilinogen-forming) (rxn00029_c0ra), EC 4.2.1.24
   2 5-Aminolevulinate => 2 H2O + H+ + Porphobilinogen  (c0ra)

22. porphobilinogen:(4-[2-carboxyethyl]-3-[carboxymethyl]pyrrol-2-yl)methyltransferase (hydrolysing) (rxn00060_c0ra), EC 2.5.1.61, 4.3.1.8
   4 Porphobilinogen + H2O => 4 NH3 + Hydroxymethylbilane  (c0ra)

23. pheophorbide-a hydrolase (decarboxylating) (rxn13971_c0bf), EC 3.1.1.82
   Pheophorbide a + H2O <=> Methanol + Pyropheophorbide a + CO2  (c0bf)
   Genes: fig|6666666.1032887.peg.2019 or fig|6666666.1032887.peg.1551

24. L-threonine-O-3-phosphate carboxy-lyase (rxn04385_c0bf), EC 4.1.1.81
   L-Threonine phosphate + H+ => CO2 + (R)-1-Aminopropan-2-yl phosphate  (c0bf)
   Genes: fig|6666666.1032887.peg.2006

25. adenosylcobyric acid:(R)-1-aminopropan-2-yl phosphate ligase (rxn04384_c0bf), EC 6.3.1.10
   (R)-1-Aminopropan-2-yl phosphate + Adenosylcobyric acid + ATP <=> Adenosyl cobinamide phosphate + ADP + Phosphate + H+  (c0bf)
   Genes: fig|6666666.1032887.peg.2007

26. Adenosyl cobinamide kinase (rxn03536_c0bf), EC 2.7.1.156
   Adenosyl cobinamide + ATP <=> ADP + H+ + Adenosyl cobinamide phosphate  (c0bf)
   Genes: fig|6666666.1032887.peg.2009 or fig|6666666.1032887.peg.896

27. Adenosyl cobinamide phosphate guanyltransferase (rxn03537_c0bf), EC 2.7.7.62
   GTP + Adenosyl cobinamide phosphate <=> Adenosylcobinamide-GDP + PPi + H+  (c0bf)
   Genes: fig|6666666.1032887.peg.2009

28. Adenosylcobalamin 5'-phosphate synthase (rxn03538_c0bf), EC 2.7.8.26
   alpha-Ribazole + Adenosylcobinamide-GDP <=> Calomide + H+ + GMP  (c0bf)
   Genes: fig|6666666.1032887.peg.3030

29. rxn04413 (rxn04413_c0bf), EC 2.7.1.156
   GTP + Adenosyl cobinamide <=> GDP + H+ + Adenosyl cobinamide phosphate  (c0bf)
   Genes: fig|6666666.1032887.peg.2009 or fig|6666666.1032887.peg.896

30. (S)-4-Amino-5-oxopentanoate 4,5-aminomutase (rxn01629_c0bf), EC 5.4.3.8
   5-Aminolevulinate <=> L-Glutamate1-semialdehyde  (c0bf)
   Genes: fig|6666666.1032887.peg.3382

31. adenosylcobyric acid synthase (glutamine-hydrolysing) (rxn03540_c0bf), EC 6.3.5.10
   Adenosyl cobyrinate diamide + 4 H2O + 4 ATP + 4 L-Glutamine <=> 4 ADP + 4 Phosphate + 4 L-Glutamate + 4 H+ + Adenosylcobyric acid  (c0bf)
   Genes: fig|6666666.1032887.peg.4138

32. L-Glutamate:tRNA(Glu) ligase (AMP-forming) (rxn06937_c0bf), EC 6.1.1.17, 6.1.1.24
   tRNA-Glu + ATP + L-Glutamate => L-Glutamyl-tRNA-Glu + PPi + AMP + H+  (c0bf)
   Genes: fig|6666666.1032887.peg.1090

33. adenosylcobyric acid:(R)-1-aminopropan-2-ol ligase (ADP-forming) (rxn05054_c0bf), EC 6.3.1.10
   1-Aminopropan-2-ol + ATP + Adenosylcobyric acid <=> ADP + Phosphate + H+ + Adenosyl cobinamide  (c0bf)
   Genes: fig|6666666.1032887.peg.2007

34. Nicotinate nucleotide dimethylbenzimidazole phospho D ribosyltransferase (rxn02897_c0bf), EC 2.4.2.21
   Dimethylbenzimidazole + Nicotinate ribonucleotide <=> alpha-Ribazole 5'-phosphate + H+ + Niacin  (c0bf)
   Genes: fig|6666666.1032887.peg.2010

35. alpha-ribazole 5-phosphate phosphatase (rxn03150_c0bf), EC 3.1.3.73
   H2O + alpha-Ribazole 5'-phosphate => alpha-Ribazole + Phosphate  (c0bf)
   Genes: unknown gene

36. protoheme ferro lyase protoporphyrin forming (rxn00224_c0bf), EC 4.99.1.1
   Heme + 2 H+ <=> Fe2+ + Protoporphyrin  (c0bf)
   Genes: unknown gene

37. Protoporphyrinogen-IX:oxygen oxidoreductase (rxn02304_c0bf), EC 1.3.3.4
   2 Protoporphyrin + 6 H2O <=> 2 ProtoporphyrinogenIX + 3 O2  (c0bf)
   Genes: unknown gene

38. Coproporphyrinogen:oxygen oxidoreductase(decarboxylating) (rxn02303_c0bf), EC 1.3.3.3
   ProtoporphyrinogenIX + 2 CO2 + 2 H2O <=> O2 + 2 H+ + CoproporphyrinogenIII  (c0bf)
   Genes: unknown gene

39. Uroporphyrinogen-III carboxy-lyase (rxn02288_c0bf), EC 4.1.1.37
   CoproporphyrinogenIII + 4 CO2 <=> UroporphyrinogenIII + 4 H+  (c0bf)
   Genes: unknown gene

40. S-Adenosyl-L-methionine:uroporphyrin-III C-methyltransferase (rxn02287_c0bf), EC 2.1.1.107
   UroporphyrinogenIII + 2 S-Adenosyl-L-methionine => Precorrin 2 + 2 S-Adenosyl-homocysteine + H+  (c0bf)
   Genes: unknown gene

41. S-Adenosyl-L-methionine:uroporphyrin-III C-methyltransferase (rxn02774_c0bf), EC 1.3.1.76
   Precorrin 2 + NAD => NADH + 2 H+ + Sirohydrochlorin  (c0bf)
   Genes: unknown gene

42. sirohydrochlorin cobalt-lyase (rxn04045_c0bf), EC 4.99.1.3
   Co2+ + Sirohydrochlorin <=> Cobalt-precorrin 2 + 2 H+  (c0bf)
   Genes: fig|6666666.1032887.peg.2181

43. S-Adenosyl-L-methionine:uroporphyrin-III C-methyltransferase (rxn02056_c0bf), EC 4.99.1.4
   Sirohydrochlorin + Fe2+ => Siroheme + 2 H+  (c0bf)
   Genes: unknown gene

44. Hydroxymethylbilane hydro-lyase(cyclizing) (rxn02264_c0bf), EC 4.2.1.75
   Hydroxymethylbilane <=> H2O + UroporphyrinogenIII  (c0bf)

45. Fe(II):oxygen oxidoreductase (rxn00056_c0bf), EC 1.16.3.1
   4 fe3 + 2 H2O => 4 H+ + O2 + 4 Fe2+  (c0bf)
   Genes: unknown gene

46. ATP:cobinamide Cobeta-adenosyltransferase (rxn05029_c0bf), EC 2.5.1.17
   Cobinamide + H+ + ATP => Triphosphate + Adenosyl cobinamide  (c0bf)
   Genes: unknown gene

47. 5-aminolevulinate hydro-lyase (adding 5-aminolevulinate and cyclizing; porphobilinogen-forming) (rxn00029_c0bf), EC 4.2.1.24
   2 5-Aminolevulinate => 2 H2O + H+ + Porphobilinogen  (c0bf)

48. porphobilinogen:(4-[2-carboxyethyl]-3-[carboxymethyl]pyrrol-2-yl)methyltransferase (hydrolysing) (rxn00060_c0bf), EC 2.5.1.61, 4.3.1.8
   4 Porphobilinogen + H2O => 4 NH3 + Hydroxymethylbilane  (c0bf)